# Glycerolipid metabolism - Bacillus sp. NSP9.1
KEGG pathway banp00561
Organism: Bacillus sp. NSP9.1 (Prokaryotes > Bacteria > Bacilli > Bacillus)
The steps and any description are KEGG's general ones. This genome's genes are matched to them by orthology.
Only part of this genome's gene assignments is listed here.
Class: Metabolism > Lipid metabolism

Reactions
- Glycerol => sn-Glycerol 3-phosphate. ATP + Glycerol <=> ADP + sn-Glycerol 3-phosphate (R00847, EC 2.7.1.30). Catalysed by glycerol kinase: glpK (M654_006865).
